One subsystem of AGORA2 Staphylococcus epidermidis NIHLM037, a genome-scale metabolic model of Staphylococcus epidermidis NIHLM037, version 2.01: 35 reactions and 52 genes.

1. 1-Pyrroline-4-hydroxy-2-carboxylate aminohydrolase (decyclizing), EC 3.5.4.22
   1-Pyrroline-4-hydroxy-2-carboxylate + H2O + H+ <-> 2,5-Dioxopentanoate + Ammonium  (cytosol)
   Genes: HMPREF9984_RS05330

2. 5-deoxyadenosine nuclosidase
   5-Deoxyadenosine + H2O -> 5-deoxyribose + Adenine  (cytosol)

3. acetylornithine transaminase, EC 2.6.1.11
   N(2)-acetyl-L-ornithine + 2-Oxoglutarate <-> 2-acetamido-5-oxopentanoate + L-glutamate  (cytosol)
   Genes: 979210.3.1040_7.peg

4. ornithine transacetylase, EC 2.3.1.35
   N(2)-acetyl-L-ornithine + L-glutamate <-> N-acetyl-L-glutamate(2-) + Ornithine  (cytosol)
   Genes: 979210.3.1357_17.peg or 979210.3.1759_17.peg or 979210.3.1802_17.peg

5. acetylglutamate kinase, EC 2.7.2.8
   N-acetyl-L-glutamate(2-) + ATP -> N-acetyl-L-gamma-glutamyl phosphate(3-) + ADP  (cytosol)
   Genes: 979210.3.1039_19_1.peg

6. L-Arginine:glycine amidinotransferase
   4-Aminobutanoate + L-arginine <-> 4-Guanidinobutanoate + Ornithine  (cytosol)
   Genes: WP_002487553.1 or HMPREF9984_RS05295

7. ornithine cyclodeaminase, EC 4.3.1.12
   Ornithine -> Ammonium + L-proline  (cytosol)
   Genes: 979210.3.2011.peg

8. L-ProlineNADP+ 5-oxidoreductase, EC 1.5.1.2
   NADP+ + L-proline <-> 1-Pyrroline-5-carboxylate + 2 H+ + NADPH  (cytosol)
   Genes: proC or HMPREF9984_RS06535

9. L-ProlineNAD+ 5-Oxidoreductase, EC 1.5.1.2, 1.5.99.8
   NAD+ + L-proline -> 1-Pyrroline-5-carboxylate + 2 H+ + NADH  (cytosol)
   Genes: HMPREF9984_RS06535 or proC

10. Proline Dehydrogenase, EC 1.5.-.-, 1.5.99.8
   FAD + L-proline -> 1-Pyrroline-5-carboxylate + FADH2 + H+  (cytosol)
   Genes: HMPREF9984_RS05350

11. Adenosylmethionine Decarboxylase, EC 4.1.1.50
   S-Adenosyl-L-methionine + H+ -> S-Adenosylmethioninamine + CO2  (cytosol)

12. allophanate hydrolase, EC 3.5.1.54
   Allophanate + H2O + 3 H+ -> 2 CO2 + 2 Ammonium  (cytosol)
   Genes: (WP_002446594.1 or WP_002445907.1 or WP_002491153.1 or WP_002491475.1) or ((HMPREF9984_RS09095 or HMPREF9984_RS06035) and (HMPREF9984_RS06040 or HMPREF9984_RS09090))

13. amidase, EC 3.5.1.4
   4-Guanidinobutanamide + H2O -> 4-Guanidinobutanoate + Ammonium  (cytosol)
   Genes: HMPREF9984_RS03635

14. amidase, EC 3.5.1.4
   H2O + 2-Phenylacetamide -> Ammonium + phenylacetate  (cytosol)
   Genes: HMPREF9984_RS03635

15. amidase, EC 3.5.1.4
   Acetamide + H2O -> Acetate + Ammonium  (cytosol)
   Genes: HMPREF9984_RS03635

16. amidase, EC 3.5.1.4
   Acrylamide + H2O -> acrylate + Ammonium  (cytosol)
   Genes: HMPREF9984_RS03635

17. Arginine deiminase, EC 3.5.3.6
   L-arginine + H2O -> L-citrulline + Ammonium  (cytosol)
   Genes: (WP_002446960.1 or HMPREF9984_RS04800) or (WP_002446960.1 or HMPREF9984_RS04800)

18. arginine decarboxylase, EC 4.1.1.19
   L-arginine + H+ -> agmatinium(2+) + CO2  (cytosol)
   Genes: HMPREF9984_RS00600

19. ATP:agmatine N4-phosphotransferase
   agmatinium(2+) + ATP <-> ADP + 2 H+ + N4-Phosphoagmatine  (cytosol)
   Genes: HMPREF9984_RS01795

20. Carbamate kinase, EC 2.7.2.2
   ATP + CO2 + Ammonium <-> ADP + Carbamoyl phosphate + 2 H+  (cytosol)
   Genes: WP_002491274.1 or HMPREF9984_RS02995

21. N-acetylornithine carbamoyltransferase, EC 2.1.3.9
   N(2)-acetyl-L-ornithine + Carbamoyl phosphate -> N-Acetyl-L-citrulline + phosphate  (cytosol)
   Genes: HMPREF9984_RS09755 or WP_002490242.1

22. Creatinine iminohydrolase
   creatinine + H2O + H+ <-> N-Methylhydantoin + Ammonium  (cytosol)
   Genes: HMPREF9984_RS05340

23. L-Erythro-4-Hydroxyglutamate:2-Oxoglutarate Aminotransferase, EC 2.6.1.1
   2-Oxoglutarate + erythro-4-hydroxy-L-glutamate(1-) -> 4-hydroxy-2-oxoglutarate(2-) + L-glutamate  (cytosol)
   Genes: HMPREF9984_RS03605

24. gamma-glutamyl-gamma aminobutyric acid dehydrogenase, EC 1.2.1.-
   gamma-glutamyl-gamma-butyraldehyde + H2O + NADP+ <-> gamma-glutamyl-gamma aminobutyric acid + 2 H+ + NADPH  (cytosol)
   Genes: HMPREF9984_RS07040 or WP_002491002.1

25. Gamma-glutamyl-gamma aminobutyric acid dehydrogenase, NAD, EC 1.2.1.-
   gamma-glutamyl-gamma-butyraldehyde + H2O + NAD+ <-> gamma-glutamyl-gamma aminobutyric acid + 2 H+ + NADH  (cytosol)
   Genes: HMPREF9984_RS07040 or WP_002491002.1

26. methylthioadenosine nucleosidase, EC 3.2.2.16
   5-Methylthioadenosine + H2O -> 5-Methylthio-D-ribose + Adenine  (cytosol)
   Genes: HMPREF9984_RS06065 and HMPREF9984_RS06065

27. Nitric Oxide Synthase (Intermediate Forming), EC 1.14.13.39
   L-arginine + H+ + NADPH + O2 -> H2O + NADP+ + N-(omega)-Hydroxyarginine  (cytosol)
   Genes: HMPREF9984_RS03480

28. N-(omega)-Hydroxyarginine,NADPH:oxygen oxidoreductase (nitric-oxide-forming), EC 1.14.13.165
   NADPH + 2 N-(omega)-Hydroxyarginine + 2 O2 -> 2 L-citrulline + 2 H2O + H+ + NADP+ + 2 Nitric oxide  (cytosol)
   Genes: HMPREF9984_RS03480

29. Proline dehydrogenase (trans-4-Hydroxy-L-proline), EC 1.5.99.8
   trans-4-hydroxy-L-proline + FAD <-> L-1-Pyrroline-3-hydroxy-5-carboxylate + FADH2 + H+  (cytosol)
   Genes: HMPREF9984_RS05350 or HMPREF9984_RS09355

30. Spermidine:putrescine 4-aminobutyltransferase
   Putrescine + Spermidine <-> trimethylenediaminium + Homospermidine  (cytosol)
   Genes: HMPREF9984_RS04100 or WP_002447675.1

31. Putrescine:putrescine 4-aminobutyltransferase (ammonia-forming)
   2 Putrescine <-> Homospermidine + Ammonium  (cytosol)
   Genes: WP_002447675.1 or HMPREF9984_RS04100

32. Succinylarginine dihydrolase, EC 2.6.1.69
   2 H2O + 2 H+ + N2-Succinyl-L-arginine -> CO2 + 2 Ammonium + N2-Succinyl-L-ornithine  (cytosol)
   Genes: WP_002446960.1 or HMPREF9984_RS04800

33. Spermidine acetyltransferase, EC 2.3.1.57
   Acetyl-CoA + Spermidine -> N(1)-acetylspermidinium(2+) + CoA + H+  (cytosol)
   Genes: WP_001832188.1 or HMPREF9984_RS07660 or HMPREF9984_RS00595 or WP_002499388.1

34. Spermidine acetyltransferase (N8), EC 2.3.1.57, 2.6.1.29
   Acetyl-CoA + Spermidine -> CoA + H+ + N(8)-acetylspermidinium(2+)  (cytosol)
   Genes: WP_001832188.1 or HMPREF9984_RS07660 or HMPREF9984_RS00595 or WP_002499388.1

35. urease, EC 3.5.1.5
   H2O + 2 H+ + Urea -> CO2 + 2 Ammonium  (cytosol)
   Genes: (HMPREF9984_RS01550 and HMPREF9984_RS01545 and HMPREF9984_RS01555) or (HMPREF9984_RS01575 and (WP_002491557.1 or HMPREF9984_RS01565) and (WP_002447292.1 or HMPREF9984_RS01570) and (HMPREF9984_RS01560 or WP_002457967.1))

Genes: HMPREF9984_RS05330, 979210.3.1039_19_1.peg, HMPREF9984_RS09755, WP_002490242.1, 979210.3.1040_7.peg, WP_002446594.1, WP_002445907.1, WP_002491153.1, WP_002491475.1, HMPREF9984_RS09095, HMPREF9984_RS06035, HMPREF9984_RS06040, HMPREF9984_RS09090, HMPREF9984_RS03635, WP_002487553.1, HMPREF9984_RS05295, WP_002446960.1, HMPREF9984_RS04800, HMPREF9984_RS00600, HMPREF9984_RS01795, WP_002491274.1, HMPREF9984_RS02995, HMPREF9984_RS05340, HMPREF9984_RS03605, HMPREF9984_RS07040, WP_002491002.1, HMPREF9984_RS06065, HMPREF9984_RS03480, 979210.3.2011.peg, 979210.3.1357_17.peg, 979210.3.1759_17.peg, 979210.3.1802_17.peg, proC, HMPREF9984_RS06535, HMPREF9984_RS05350, HMPREF9984_RS09355, HMPREF9984_RS04100, WP_002447675.1, WP_001832188.1, HMPREF9984_RS07660, HMPREF9984_RS00595, WP_002499388.1, HMPREF9984_RS01550, HMPREF9984_RS01545, HMPREF9984_RS01555, HMPREF9984_RS01575, WP_002491557.1, HMPREF9984_RS01565, WP_002447292.1, HMPREF9984_RS01570, HMPREF9984_RS01560, WP_002457967.1

Subsystem: Arginine and proline metabolism